adipate biosynthesis in an organism or community that the file does not name
Subsystem of B_wexlerae (DriesClose/Validation-PaRMMoSaHN), a genome-scale metabolic model of an organism or community that the file does not name. It holds 12 reactions and 1 gene.

- ATP + CoA + Succinate ⇌ Phosphate + ADP + Succinyl-CoA in the cytosol. Succinate:CoA ligase (ADP-forming) (EC 6.2.1.5), no gene assigned.
- H+ + ATP + CoA + Itaconate ⇌ Phosphate + ADP + Itaconyl-CoA in the cytosol. Itaconate:CoA ligase (ADP-forming) (EC 6.2.1.5), no gene assigned.
- NAD + (S)-3-Hydroxyhexadecanoyl-CoA ⇌ H+ + NADH + 3-Oxopalmitoyl-CoA in the cytosol. (S)-3-Hydroxyhexadecanoyl-CoA:NAD+ oxidoreductase (EC 1.1.1.211), encoded by KMAKEL_15475.
- NAD + (S)-3-Hydroxydodecanoyl-CoA ⇌ H+ + NADH + 3-Oxododecanoyl-CoA in the cytosol. (S)-3-Hydroxydodecanoyl-CoA:NAD+ oxidoreductase (EC 1.1.1.211), encoded by KMAKEL_15475.
- NAD + (S)-Hydroxydecanoyl-CoA ⇌ H+ + NADH + 3-Oxodecanoyl-CoA in the cytosol. (S)-Hydroxydecanoyl-CoA:NAD+ oxidoreductase (EC 1.1.1.211), encoded by KMAKEL_15475.
- NAD + (S)-Hydroxyoctanoyl-CoA ⇌ H+ + NADH + 3-Oxooctanoyl-CoA in the cytosol. (S)-Hydroxyoctanoyl-CoA:NAD+ oxidoreductase (EC 1.1.1.211), encoded by KMAKEL_15475.
- NAD + (S)-Hydroxyhexanoyl-CoA ⇌ H+ + NADH + 3-Oxohexanoyl-CoA in the cytosol. (S)-Hydroxyhexanoyl-CoA:NAD+ oxidoreductase (EC 1.1.1.211), encoded by KMAKEL_15475.
- NAD + (S)-3-Hydroxyacyl-CoA ⇌ H+ + NADH + 3-Oxoacyl-CoA in the cytosol. (3S)-3-Hydroxyacyl-CoA:NAD+ oxidoreductase (EC 1.1.1.211), encoded by KMAKEL_15475.
- H+ + NADH + 3-Oxotetradecanoyl-CoA → NAD + (S)-3-Hydroxytetradecanoyl-CoA in the cytosol. (S)-3-Hydroxytetradecanoyl-CoA:NAD+ oxidoreductase (EC 1.1.1.211), encoded by KMAKEL_15475.
- NAD + 3-Hydroxy-OPC8-CoA ⇌ H+ + NADH + 3-Oxo-OPC8-CoA in the cytosol. rxn07680 (EC 1.1.1.211), encoded by KMAKEL_15475.
- NAD + 3-Hydroxy-OPC6-CoA ⇌ H+ + NADH + 3-Oxo-OPC6-CoA in the cytosol. rxn07684 (EC 1.1.1.211), encoded by KMAKEL_15475.
- NAD + 3-Hydroxy-OPC4-CoA ⇌ H+ + NADH + 3-Oxo-OPC4-CoA in the cytosol. rxn07688 (EC 1.1.1.211), encoded by KMAKEL_15475.